53436.3 (emmamglass/PATHGENN), a genome-scale metabolic model of Treponema pallidum subsp. endemicum: subsystems with one or two reactions
The model file names no subsystems; reactions are grouped by the subsystem or pathway that their identifiers have in BiGG, VMH, KEGG or MetaCyc, so a group may be only a fragment of its pathway.
Gene identifiers with a prefix, such as dgg:DGI_1415, appear to be sequence matches in KEGG and can belong to other species.

1. rxn04482
   FMN + (S)-4-Hydroxymandelate <=> FMNH2 + 4-Hydroxybenzoylformate  (cytosol)
   Genes: dgg:DGI_1415
Subsystem: Biosynthesis of vancomycin group antibiotics

1. ATP:propanoate phosphotransferase, EC 2.7.2.1, 2.7.2.15
   Propionate + ATP <=> Propionyl phosphate + ADP  (cytosol)
   Genes: tpa:TP_0476
2. PTAALT-RXN, EC 2.3.1.-, 2.3.1.222, 2.3.1.8
   Propionyl-CoA + Phosphate <=> CoA + Propionyl phosphate  (cytosol)
   Genes: tpa:TP_0094
Subsystem: Propanoate metabolism

1. Acetate Kinase (Ec:2.7.2.1), EC 2.7.2.15
   Acetate + ATP <=> Acetylphosphate + ADP  (cytosol)
   Genes: tpa:TP_0476
2. Acetyl-Coa:Phosphate Acetyltransferase, EC 2.3.1.8
   Phosphate + Acetyl-CoA <=> CoA + Acetylphosphate  (cytosol)
   Genes: tpa:TP_0094
Subsystem: Taurine and hypotaurine metabolism

1. Udp-2,3-Bis(3-Hydroxytetradecanoyl)Glucosamine:2,3-Bis-(3-Hydroxytetradecanoyl)-Alpha-D-Glucosaminyl-1-Phosphate 2,3-Bis(3-Hydroxytetradecanoyl)-Glucosaminyltransferase, EC 2.4.1.182
   UDP-2,3-bis(3-hydroxytetradecanoyl)glucosamine + Lipid X <=> Lipid A disaccharide + UDP  (cytosol)
   Genes: bacc:BRDCF_p905
Subsystem: Lipopolysaccharide biosynthesis

1. 3'-Phospho-5'-Adenylyl Sulfate 3'-Phosphohydrolase, EC 3.1.3.7
   3-phosphoadenylylsulfate + H2O => APS + Phosphate  (cytosol)
   Genes: tye:THEYE_A1886 or tpa:TP_0436
2. Methanethiol:oxygen oxidoreductase, EC 1.8.3.4
   H2O + O2 + MTTL => Formaldehyde + H2O2 + H+ + H2S  (cytosol)
Subsystem: Sulfur metabolism

1. ALAR, EC 5.1.1.1
   L-Alanine <=> D-Alanine  (cytosol)
   Genes: tpw:TPANIC_0681
2. ALAALAr, EC 6.3.2.4
   ATP + 2 D-Alanine => ADP + Phosphate + H+ + Ala-Ala  (cytosol)
   Genes: gme:Gmet_0415 or tpc:TPECDC2_0670
Subsystem: D-Alanine metabolism

1. Acrylamidase, EC 3.5.1.4
   Acrylamide + H2O => Acrylate + NH3  (cytosol)
   Genes: vei:Veis_0353
Subsystem: Styrene degradation

1. Indole Acetamide Hydrolase, EC 3.5.1.4
   Indole-3-acetamide + H2O => Indoleacetate + NH3  (cytosol)
   Genes: vei:Veis_0353
Subsystem: Tryptophan metabolism

1. Acylamide aminohydrolase, EC 3.5.1.4
   Benzamide + H2O => Benzoate + NH3  (cytosol)
   Genes: vei:Veis_0353
2. vanillin:NAD oxidoreductase, EC 1.2.1.67
   Vanillin + H2O + NAD <=> Vanillate + NADH + 2 H+  (cytosol)
   Genes: pstg:E8M01_18255
Subsystem: Aminobenzoate degradation

1. Glu-Trna(Gln):L-Glutamine Amido-Ligase(Adp-Forming), EC 6.3.5.7
   L-Glutamine + Glu-tRNA(Gln) + H2O + ATP <=> Gln-tRNA(Gln) + ADP + Phosphate + L-Glutamate + H+  (cytosol)
   Genes: tpa:TP_1021 or tpa:TP_1019 or tpc:TPECDC2_1020
2. Asp-tRNA(Asn):L-glutamine amido-ligase (ADP-forming), EC 6.3.5.6
   Asn-tRNA(Asn) + ADP + Phosphate + L-Glutamate + 2 H+ <=> Asp-tRNA(Asn) + H2O + ATP + L-Glutamine  (cytosol)
   Genes: tpa:TP_1021 or tpa:TP_1019 or tpc:TPECDC2_1020
Subsystem: Aminoacyl-tRNA biosynthesis

1. rxn04448, EC 4.2.1.144
   AminoDHS => AHBA + H2O + H+  (cytosol)
   Genes: bvo:Pan97_19970
2. 1-deoxy-1-imino-D-erythrose 4-phosphate synthase, EC 2.2.1.1
   Aminofructose 6-phosphate + ribose-5-phosphate <=> Iminoerythrose 4-phosphate + Sedoheptulose7-phosphate  (cytosol)
   Genes: tpo:TPAMA_0560
Subsystem: Biosynthesis of ansamycins

1. Adenylyl-Molybdopterin:Molybdate Molybdate Transferase (Amp-Forming), EC 2.10.1.1
   Molybdate + 5'-O-{[({[(5aR,8R,9aR)-2-amino-4-oxo-6-sulfanyl-7-sulfido-3,5,5a,8,9a,10-hexahydro-4H-pyrano[3,2-g]pteridin-8-yl]methoxy}phosphinato)oxy]phosphinato}adenosine + H+ <=> Mo-molybdopterin + H2O + AMP  (cytosol)
   Genes: iva:Isova_2221 or aai:AARI_04680
Subsystem: molybdenum cofactor biosynthesis

1. L-Lysine 2,3-aminomutase, EC 5.4.3.2
   L-Lysine <=> L-beta-Lysine  (cytosol)
   Genes: tpc:TPECDC2_0121
2. L-2-Aminoadipate-6-semialdehyde:NAD+ 6-oxidoreductase, EC 1.2.1.31
   H2O + NAD + 2-Aminoadipate 6-semialdehyde <=> L-2-Aminoadipate + NADH + 2 H+  (cytosol)
Subsystem: Lysine degradation

1. Sulfatide sulfohydrolase, EC 3.1.6.1, 3.1.6.8
   Sulfatide + H2O <=> Cerebroside + Sulfate + H+  (cytosol)
   Genes: vir:X953_15095
Subsystem: Sphingolipid metabolism

1. Estrone 3-sulfate sulfohydrolase, EC 3.1.6.1, 3.1.6.2
   Estrone 3-sulfate + H2O => Estrone + Sulfate + H+  (cytosol)
   Genes: vir:X953_15095
Subsystem: Steroid hormone biosynthesis

1. Fumarate Hydratase, EC 4.2.1.2
   L-Malate <=> Fumarate + H2O  (cytosol)
   Genes: ccv:CCV52592_0433
2. Complex_II, EC 1.3.5.1
   Q + Succinate <=> QH2 + Fumarate  (cytosol)
   Genes: abae:CL176_02520
Subsystem: Citrate cycle (TCA cycle)

1. Biotin:CoA ligase (AMP-forming), EC 6.2.1.11, 6.3.4.10, 6.3.4.11
   BIOT + ATP => Biotinyl-5-AMP + PPi  (cytosol)
   Genes: dga:DEGR_01000 or tpu:TPADAL_0357
2. Biotinyl-5'-AMP:apo-[carboxylase] ligase (AMP-forming), EC 6.3.4.10, 6.3.4.11, 6.3.4.15
   Apo-[carboxylase] + Biotinyl-5-AMP <=> Holo-[carboxylase] + AMP + 2 H+  (cytosol)
   Genes: dga:DEGR_01000 or tpu:TPADAL_0357
Subsystem: Biotin metabolism

1. Malonyl-CoA Decarboxylase, EC 4.1.1.9
   Malonyl-CoA + H+ => Acetyl-CoA + CO2  (cytosol)
   Genes: sme:SMa0151
Subsystem: beta-Alanine metabolism

1. L-Arogenate hydro-lyase (decarboxylating), EC 4.2.1.51, 4.2.1.91
   Pretyrosine + H+ => L-Phenylalanine + H2O + CO2  (cytosol)
   Genes: pla:Plav_0286
2. Prephenate Dehydratase, EC 4.2.1.51, 4.2.1.91
   Prephenate + H+ => Phenylpyruvate + H2O + CO2  (cytosol)
   Genes: pla:Plav_0286
Subsystem: Phenylalanine, tyrosine and tryptophan biosynthesis

1. Acyl-Coenzyme A Ligase, EC 6.2.1.3
   Palmitate + ATP + CoA => Palmitoyl-CoA + PPi + AMP + H+  (cytosol)
   Genes: tpc:TPECDC2_0145 or tpl:TPCCA_0812
Subsystem: Fatty acid biosynthesis

1. GLUTAMIDOTRANS-RXN, EC 2.4.2.-, 4.1.3.-, 4.3.2.10
   phosphoribulosylformimino-AICAR-phosphate + L-Glutamine => D-erythro-imidazol-glycerol-phosphate + AICAR + L-Glutamate + H+  (cytosol)
   Genes: rsy:RSUY_05230
Subsystem: Histidine metabolism

1. Pyruvate Dehydrogenase, EC 1.2.1.-, 1.2.1.M10, 1.2.4.1
   NAD + CoA + Pyruvate <=> NADH + CO2 + Acetyl-CoA  (cytosol)
   Genes: dsh:Dshi_0536
Subsystem: pyruvate fermentation to acetate and lactate I

1. Nadh-Dependent Fumarate Reductase, EC 1.3.1.6
   Succinate + NAD <=> NADH + H+ + Fumarate  (cytosol)
   Genes: aae:aq_835
Subsystem: Carbon fixation pathways in prokaryotes

1. Phosphoenolpyruvate:glycerone phosphotransferase, EC 2.7.1.121
   Glycerone + Phosphoenolpyruvate => Pyruvate + Glycerone-phosphate  (cytosol)
   Genes: mant:BHD05_11420
Subsystem: glycerol degradation V

1. 4-isopropenyl-7-methyloxepan-2-one lactonohydrolase, EC 3.1.1.83
   (4S,7R)-4-Isopropenyl-7-methyl-2-oxo-oxepanone + H2O => (3S)-6-Hydroxy-3-isopropenyl-heptanoate + H+  (cytosol)
   Genes: tpw:TPANIC_0935
Subsystem: Limonene and pinene degradation

1. epsilon-Caprolactone lactonohydrolase, EC 3.1.1.-, 3.1.1.17
   2-Oxepanone + H2O => 6-Hydroxyhexanoate + H+  (cytosol)
   Genes: tpw:TPANIC_0935
Subsystem: Caprolactam degradation

1. Transketolase, Putative, EC 2.2.1.1
   D-fructose-6-phosphate + Glyceraldehyde3-phosphate <=> D-Erythrose4-phosphate + D-Xylulose5-phosphate  (cytosol)
   Genes: tpo:TPAMA_0560
2. Sedoheptulose 1,7-Bisphosphate D-Glyceraldehyde-3-Phosphate-Lyase, EC 4.1.2.-, 4.1.2.13
   Glycerone-phosphate + D-Erythrose4-phosphate <=> Sedoheptulose 1,7-bisphosphate  (cytosol)
   Genes: tpa:TP_0662
Subsystem: Carbon fixation in photosynthetic organisms

1. Xylulokinase, EC 2.7.1.17
   D-Lyxulose + ATP <=> ADP + H+ + D-Xylulose5-phosphate  (cytosol)
   Genes: scd:Spica_0274
Subsystem: Pentose and glucuronate interconversions

1. cis-3-Chloro-2-propene-1-ol:NAD+ oxidoreductase, EC 1.1.1.1
   cis-3-Chloro-2-propene-1-ol + NAD <=> cis-3-Chloroallyl aldehyde + NADH + H+  (cytosol)
   Genes: calo:Cal7507_3911
2. Reduced Ferredoxin:Acetylene Oxidoreductase (Atp-Hydrolysing), EC 1.18.6.1
   Ethyne + H2O + ATP + H+ + Reducedferredoxin <=> Ethylene + ADP + Phosphate + Oxidizedferredoxin  (cytosol)
   Genes: mzi:HWN40_01995
Subsystem: Chloroalkane and chloroalkene degradation

1. Alcohol:Nad+ Oxidoreductase, EC 1.1.1.1
   (2-Naphthyl)methanol + NAD <=> 2-Naphthaldehyde + NADH + H+  (cytosol)
   Genes: calo:Cal7507_3911
2. 1-Hydroxymethylnaphthalene:Nad+ Oxidoreductase, EC 1.1.1.1
   1-Naphthalenemethanol + NAD <=> 1-Naphthaldehyde + NADH + H+  (cytosol)
   Genes: calo:Cal7507_3911
Subsystem: Naphthalene degradation

1. primary_alcohol:NAD+ oxidoreductase, EC 1.1.1.1, 1.1.1.71
   1-Alcohol + NAD <=> RCHO + NADH + H+  (cytosol)
   Genes: calo:Cal7507_3911
Subsystem: Fatty Acid Degradation

1. 3,4-Dihydroxyphenylglycolaldehyde Reductase, EC 1.1.1.1
   3,4-Dihydroxymandelaldehyde + NADH + H+ <=> 3,4-Dihydroxyphenylethyleneglycol + NAD  (cytosol)
   Genes: calo:Cal7507_3911
2. 4-Hydroxyphenylpyruvate:oxygen oxidoreductase (decarboxylating), EC 1.2.3.13
   2 p-hydroxyphenylpyruvate + O2 => 2 4-Hydroxyphenylacetate + 2 CO2  (cytosol)
Subsystem: Tyrosine metabolism

1. butanal dehydrogenase, EC 1.2.1.10, 1.2.1.57, 1.2.1.87
   Butanal + NAD + CoA <=> Butyryl-CoA + NADH + H+  (cytosol)
   Genes: calo:Cal7507_3911
Subsystem: Butanoate metabolism

1. ATP:carbamate phosphotransferase, EC 2.7.2.2
   Carbamate + ATP <=> ADP + Carbamoylphosphate  (cytosol)
   Genes: haxi:HAALTHF_04080n or ctc:CTC_01706
2. reduced ferredoxin:dinitrogen oxidoreductase (ATP-hydrolysing), EC 1.18.6.1
   N2 + 16 H2O + 16 ATP + 8 Reducedferredoxin <=> H2 + 16 ADP + 16 Phosphate + 2 NH3 + 6 H+ + 8 Oxidizedferredoxin  (cytosol)
   Genes: mzi:HWN40_01995
Subsystem: Nitrogen metabolism

1. Hexokinase, EC 2.7.1.1, 2.7.1.2
   ATP + D-Glucose <=> ADP + H+ + D-glucose-6-phosphate  (cytosol)
   Genes: tpa:TP_0505
Subsystem: Streptomycin biosynthesis

1. Udp-N-Acetyl-D-Glucosamine:Undecaprenyl-Phosphate N-Acetyl-D-Glucosamine Phosphotransferase, EC 2.7.8.33
   UDP-N-acetylglucosamine + Undecaprenylphosphate <=> Undecaprenyl diphospho N-acetyl-glucosamine + UMP  (cytosol)
   Genes: gur:Gura_3046
Subsystem: enterobacterial common antigen biosynthesis

1. nitrate transport in via nitrite antiport
   Nitrite [extracellular] + Nitrate [extracellular] <=> Nitrite [cytosol] + Nitrate [cytosol]
Subsystem: nitrate reduction I (denitrification)

1. Pyruvate:2-Oxobutanoate Acetaldehydetransferase (Decarboxylating), EC 2.2.1.6
   Pyruvate + H+ + 2-Oxobutyrate <=> 2-Aceto-2-hydroxybutanoate + CO2  (cytosol)
2. Isoleucine Dehydrogenase, EC 1.4.1.9
   L-Isoleucine + H2O + NAD <=> 3MOP + NADH + NH3 + H+  (cytosol)
Subsystem: Valine, leucine and isoleucine biosynthesis

1. NITROGENASE-RXN, EC 1.18.6.1
   8 Reduced-ferredoxins + 16 H2O + 16 ATP + N2 <=> 8 Oxidized-ferredoxins + 16 ADP + 16 Phosphate + 2 NH3 + 6 H+ + H2  (cytosol)
Subsystem: nitrogen fixation I (ferredoxin)

1. rxn44034_c
   UDP-glucose + D-Glucose <=> UDP + TRHL  (cytosol)
Subsystem: trehalose biosynthesis VII

1. L-Lysine:Pyruvate Aminotransferase
   Pyruvate + L-Lysine <=> Allysine + L-Alanine  (cytosol)
Subsystem: L-lysine degradation IX

1. R09996
   2 NO <=> O2 + N2  (cytosol)
Subsystem: nitrite-dependent anaerobic methane oxidation

1. Reduced Flavodoxin:Dinitrogen Oxidoreductase (Atp-Hydrolysing), EC 1.19.6.1
   6 Reduced-flavodoxins + H2O + ATP + 7 H+ + N2 <=> 6 Oxidized-flavodoxins + ADP + Phosphate + 2 NH3  (cytosol)
Subsystem: nitrogen fixation II (flavodoxin)

1. bifurcating [FeFe] hydrogenase, EC 1.12.1.4
   NAD + 2 H2 + 2 Oxidized-ferredoxins <=> NADH + 3 H+ + 2 Reduced-ferredoxins  (cytosol)
Subsystem: hydrogen production I

1. rxn46348_c, EC 1.3.1.101
   8 NAD(P)+ + (2S)-2,3-bis{[(3R,7R,11R)-3,7,11,15-tetramethylhexadecyl]oxy}propyl phosphate <=> 2,3-Bis-O-(geranylgeranyl)glycerol 1-phosphate + 8 NADH-P-OR-NOP + 8 H+  (cytosol)
2. rxn45744_c
   16 Oxidized-ferredoxins + (2S)-2,3-bis{[(3R,7R,11R)-3,7,11,15-tetramethylhexadecyl]oxy}propyl phosphate <=> 16 H+ + 2,3-Bis-O-(geranylgeranyl)glycerol 1-phosphate + 16 Reduced-ferredoxins  (cytosol)
Subsystem: archaetidylserine and archaetidylethanolamine biosynthesis

1. Acyl-Coa:Sn-Glycerol-3-Phosphate 1-O-Acyltransferase, EC 2.3.1.15
   strcoa + Glycerol-3-phosphate <=> 1-octadecanoyl-sn-glycerol 3-phosphate + CoA  (cytosol)
Subsystem: superpathway of phospholipid biosynthesis I (bacteria)

1. aryl-ester hydrolase, EC 3.1.1.-, 3.1.1.2
   H2O + 4-Hydroxyphenylacetate <=> Quinol + Acetate  (cytosol)
Subsystem: Bisphenol degradation

1. RXN-8926
   Isobutyryl-CoA + 2 Malonyl-acyl-carrierprotein- + 3 H2O + H+ <=> (E)-8-methyl-6-nonenoate + 4 O2 + CoA + 2 ACP  (cytosol)
2. rxn41088_c
   9 NADPH + 8 H+ + Isobutyryl-CoA + 2 Malonyl-acyl-carrierprotein- <=> 5 H2O + 9 NADP + CoA + 2 ACP + (E)-8-methyl-6-nonenoate  (cytosol)
Subsystem: capsaicin biosynthesis

1. benzene-1,4-diol synthase, EC 3.5.4.-
   H2O + H+ + p-Aminophenol <=> NH3 + Quinol  (cytosol)
Subsystem: 4-aminophenol degradation

1. L-Alpha-Aminoadipate Delta-Semialdehyde:Nad+ Oxidoreductase, EC 1.2.1.31
   H2O + Allysine + NAD(P)+ <=> 2 H+ + L-2-Aminoadipate + NADH-P-OR-NOP  (cytosol)
Subsystem: L-lysine degradation XI (mammalian)

1. RXN-9458.ce
   2 Fe2+ [extracellular] <=> 2 Fe2+ [cytosol]
Subsystem: iron reduction and absorption

1. 1,3-dihydroxyacetone reductase, EC 1.1.1.-
   H+ + Glycerone + NADH-P-OR-NOP <=> Glycerol + NAD(P)+  (cytosol)
Subsystem: cytidine-5'-diphosphate-glycerol biosynthesis